One subsystem of 47886.11 (emmamglass/ProbioticsAndWomensHealth), a genome-scale metabolic model of Pseudomonas luteola: 8 reactions and 28 genes.
The model file names no subsystems; reactions are grouped by the subsystem or pathway that their identifiers have in BiGG, VMH, KEGG or MetaCyc, so a group may be only a fragment of its pathway.
The model names genes by KEGG entries, such as aas:Aasi_0541. These are probably homologs, not this organism's own genes.

reaction | equation | compartment | EC | gene rule | PMID
tamoxifen,NADPH:oxygen oxidoreductase (N-oxide-forming) | Tamoxifen + NADPH + O2 <-> Tamoxifen N-oxide + H2O + NADP | cytosol | 1.14.13.8 | aas:Aasi_0541 or slv:SLIV_37305 | -
4-Glutathionyl Cyclophosphamide Hydrolase | Aldophosphamide + GSH <-> 4-Glutathionyl cyclophosphamide + H2O | cytosol | 2.5.1.18 | plul:FOB45_24020 or plul:FOB45_24955 or malu:KU6B_49400 or plul:FOB45_10440 or plul:FOB45_14820 or bceo:I35_4408 or hoh:Hoch_1299 or calt:Cal6303_0328 or sjp:SJA_C1-19860 or plul:FOB45_24325 or reh:H16_B0522 or thi:THI_2919 or reh:H16_A1535 or mii:BTJ40_10435 or plul:FOB45_20265 | -
2-phenyl-1,3-propanediol monocarbamate:NAD+ oxidoreductase | 2-Phenyl-1,3-propanediol monocarbamate + NAD <-> 3-Carbamoyl-2-phenylpropionaldehyde + NADH + H+ | cytosol | 1.1.1.1 | bal:BACI_c34570 or scu:SCE1572_03395 or plul:FOB45_08430 or ncl:C5F47_08205 or reh:H16_B1699 or plul:FOB45_19980 or paej:H70737_30070 or azm:DM194_14305 or bxe:Bxe_C1266 or pact:CA264_20025 | -
4-hydroxy-5-phenyltetrahydro-1,3-oxazin-2-one:NAD+ oxidoreductase | 4-Hydroxy-5-phenyltetrahydro-1,3-oxazin-2-one + NAD -> 5-Phenyl-1,3-oxazinane-2,4-dione + NADH + H+ | cytosol | 1.1.1.1 | bal:BACI_c34570 or scu:SCE1572_03395 or plul:FOB45_08430 or ncl:C5F47_08205 or reh:H16_B1699 or plul:FOB45_19980 or paej:H70737_30070 or azm:DM194_14305 or bxe:Bxe_C1266 or pact:CA264_20025 | -
alcophosphamide:NAD+ oxidoreductase | NADH + H+ + Aldophosphamide <-> Alcophosphamide + NAD | cytosol | 1.1.1.1 | bal:BACI_c34570 or scu:SCE1572_03395 or plul:FOB45_08430 or ncl:C5F47_08205 or reh:H16_B1699 or plul:FOB45_19980 or paej:H70737_30070 or azm:DM194_14305 or bxe:Bxe_C1266 or pact:CA264_20025 | -
Demethylcitalopram:Oxygen Oxidoreductase(Deaminating)(Flavin-Containing) | Demethylcitalopram + H2O + O2 -> Methanamine + Citalopram aldehyde + H2O2 | cytosol | 1.4.3.4 | plul:FOB45_09080 | -
Citalopram:oxygen oxidoreductase(deaminating)(flavin-containing) | Citalopram + H2O + O2 <-> (CH3)2NH + H2O2 + Citalopram aldehyde | cytosol | 1.4.3.4 | plul:FOB45_09080 | -
Didemethylcitalopram:Oxygen Oxidoreductase(Deaminating)(Flavin-Containing) | Didemethylcitalopram + H2O + O2 -> NH3 + H2O2 + Citalopram aldehyde | cytosol | 1.4.3.4 | plul:FOB45_09080 | -

Subsystem: Drug metabolism - cytochrome P450